One subsystem of SRR22360821_bin.11 (ParkinsonLab/Chicken_microbiome), a genome-scale metabolic model of an organism or community that the file does not name: 3 reactions and 1 gene.

reaction | equation | compartment | EC | gene rule | PMID
L-Leucine:2-oxoglutarate aminotransferase | 2-Oxoglutarate + L-Leucine <=> L-Glutamate + 4MOP | cytosol | 2.6.1.42 | k141_103047_2240_3226 | -
L-Valine:2-oxoglutarate aminotransferase | 2-Oxoglutarate + L-Valine <=> L-Glutamate + 3-Methyl-2-oxobutanoate | cytosol | 2.6.1.42 | k141_103047_2240_3226 | -
L-Isoleucine:2-oxoglutarate aminotransferase | 2-Oxoglutarate + L-Isoleucine <=> L-Glutamate + 3MOP | cytosol | 2.6.1.42 | k141_103047_2240_3226 | -

Subsystem: PWY-8184